# Monobactam biosynthesis - Gardnerella vaginalis 409-05
KEGG pathway gva00261
Organism: Gardnerella vaginalis 409-05 (Prokaryotes > Bacteria > Actinomycetota > Gardnerella)
Projected from a reference pathway through KEGG orthologs, so not all of it need apply to this organism.
Only part of this genome's gene assignments is listed here.
Class: Metabolism > Biosynthesis of other secondary metabolites

[Genes]
  asd (HMPREF0424_0130): aspartate-semialdehyde dehydrogenase [K00133; EC 1.2.1.11]
